ecModel_batch (SysBioChalmers/EnzymeConstrained_humanModels): Transport reactions (part 13 of 14)
Organism: Homo sapiens
3174 reactions and 329 genes.

- ATP + H2O + 1-Octadeca-Trienoylglycerophosphocholine, Sn1-Lpc (18:3, Delta 6, 9, 12) => pmet_PCHOLN1836_HSABCt in the cytosol. Transport of 1-Octadeca-Trienoylglycerophosphocholine, Sn1-Lpc (18:3, Delta 6, 9, 12) (arm), encoded by ATP8B1 or ABCA1 or ATP10A.
- 2.1786e-06 prot_O43520 [extracellular] + pmet_PCHOLN1836_HSABCt [cytosol] => ADP [cytosol] + H+ [cytosol] + Pi [cytosol] + 1-Octadeca-Trienoylglycerophosphocholine, Sn1-Lpc (18:3, Delta 6, 9, 12) [extracellular]. Transport of 1-Octadeca-Trienoylglycerophosphocholine, Sn1-Lpc (18:3, Delta 6, 9, 12) (No1), encoded by ATP8B1.
- 2.1786e-06 prot_O95477 [extracellular] + pmet_PCHOLN1836_HSABCt [cytosol] => ADP [cytosol] + H+ [cytosol] + Pi [cytosol] + 1-Octadeca-Trienoylglycerophosphocholine, Sn1-Lpc (18:3, Delta 6, 9, 12) [extracellular]. Transport of 1-Octadeca-Trienoylglycerophosphocholine, Sn1-Lpc (18:3, Delta 6, 9, 12) (No2), encoded by ABCA1.
- 2.1786e-06 prot_O60312 [extracellular] + pmet_PCHOLN1836_HSABCt [cytosol] => ADP [cytosol] + H+ [cytosol] + Pi [cytosol] + 1-Octadeca-Trienoylglycerophosphocholine, Sn1-Lpc (18:3, Delta 6, 9, 12) [extracellular]. Transport of 1-Octadeca-Trienoylglycerophosphocholine, Sn1-Lpc (18:3, Delta 6, 9, 12) (No3), encoded by ATP10A.
- 1-Nonadecanoylglycerophosphocholine, Sn1-Lpc (19:0) [extracellular] => 1-Nonadecanoylglycerophosphocholine, Sn1-Lpc (19:0) [cytosol]. Transport of 1-NoNADecanoylglycerophosphocholine, Sn1-Lpc (19:0), Vescicular (EC 3.6.3.44, 3.6.3.1), no gene assigned.
- ATP + H2O + 1-Nonadecanoylglycerophosphocholine, Sn1-Lpc (19:0) => pmet_PCHOLN19_HSABCt in the cytosol. Transport of 1-NoNADecanoylglycerophosphocholine, Sn1-Lpc (19:0) (arm), encoded by ATP8B1 or ABCA1 or ATP10A.
- 2.1786e-06 prot_O43520 [extracellular] + pmet_PCHOLN19_HSABCt [cytosol] => ADP [cytosol] + H+ [cytosol] + Pi [cytosol] + 1-Nonadecanoylglycerophosphocholine, Sn1-Lpc (19:0) [extracellular]. Transport of 1-NoNADecanoylglycerophosphocholine, Sn1-Lpc (19:0) (No1), encoded by ATP8B1.
- 2.1786e-06 prot_O95477 [extracellular] + pmet_PCHOLN19_HSABCt [cytosol] => ADP [cytosol] + H+ [cytosol] + Pi [cytosol] + 1-Nonadecanoylglycerophosphocholine, Sn1-Lpc (19:0) [extracellular]. Transport of 1-NoNADecanoylglycerophosphocholine, Sn1-Lpc (19:0) (No2), encoded by ABCA1.
- 2.1786e-06 prot_O60312 [extracellular] + pmet_PCHOLN19_HSABCt [cytosol] => ADP [cytosol] + H+ [cytosol] + Pi [cytosol] + 1-Nonadecanoylglycerophosphocholine, Sn1-Lpc (19:0) [extracellular]. Transport of 1-NoNADecanoylglycerophosphocholine, Sn1-Lpc (19:0) (No3), encoded by ATP10A.
- 1-Eicosenoylglycerophosphocholine (Delta 11) ,Sn1-Lpc (20:1) [extracellular] => 1-Eicosenoylglycerophosphocholine (Delta 11) ,Sn1-Lpc (20:1) [cytosol]. Transport of 1-Eicosenoylglycerophosphocholine (Delta 11) , Sn1-Lpc (20:1), Vescicular (EC 3.6.3.44, 3.6.3.1), no gene assigned.
- ATP + H2O + 1-Eicosenoylglycerophosphocholine (Delta 11) ,Sn1-Lpc (20:1) => pmet_PCHOLN201_HSABCt in the cytosol. Transport of 1-Eicosenoylglycerophosphocholine (Delta 11) , Sn1-Lpc (20:1) (arm), encoded by ATP8B1 or ABCA1 or ATP10A.
- 2.1786e-06 prot_O43520 [extracellular] + pmet_PCHOLN201_HSABCt [cytosol] => ADP [cytosol] + H+ [cytosol] + Pi [cytosol] + 1-Eicosenoylglycerophosphocholine (Delta 11) ,Sn1-Lpc (20:1) [extracellular]. Transport of 1-Eicosenoylglycerophosphocholine (Delta 11) , Sn1-Lpc (20:1) (No1), encoded by ATP8B1.
- 2.1786e-06 prot_O95477 [extracellular] + pmet_PCHOLN201_HSABCt [cytosol] => ADP [cytosol] + H+ [cytosol] + Pi [cytosol] + 1-Eicosenoylglycerophosphocholine (Delta 11) ,Sn1-Lpc (20:1) [extracellular]. Transport of 1-Eicosenoylglycerophosphocholine (Delta 11) , Sn1-Lpc (20:1) (No2), encoded by ABCA1.
- 2.1786e-06 prot_O60312 [extracellular] + pmet_PCHOLN201_HSABCt [cytosol] => ADP [cytosol] + H+ [cytosol] + Pi [cytosol] + 1-Eicosenoylglycerophosphocholine (Delta 11) ,Sn1-Lpc (20:1) [extracellular]. Transport of 1-Eicosenoylglycerophosphocholine (Delta 11) , Sn1-Lpc (20:1) (No3), encoded by ATP10A.
- 1-Dihomo-Linolenoylglycerophosphocholine (20:3, Delta 8, 11, 14), Lysopc A C20:3 [extracellular] => 1-Dihomo-Linolenoylglycerophosphocholine (20:3, Delta 8, 11, 14), Lysopc A C20:3 [cytosol]. Transport of 1-Dihomo-Linolenoylglycerophosphocholine (20:3, Delta 8, 11, 14), Lysopc A C20:3, Vescicular (EC 3.6.3.44, 3.6.3.1), no gene assigned.
- ATP + H2O + 1-Dihomo-Linolenoylglycerophosphocholine (20:3, Delta 8, 11, 14), Lysopc A C20:3 => pmet_PCHOLN203_HSABCt in the cytosol. Transport of 1-Dihomo-Linolenoylglycerophosphocholine (20:3, Delta 8, 11, 14), Lysopc A C20:3 (arm), encoded by ATP8B1 or ABCA1 or ATP10A.
- 2.1786e-06 prot_O43520 [extracellular] + pmet_PCHOLN203_HSABCt [cytosol] => ADP [cytosol] + H+ [cytosol] + Pi [cytosol] + 1-Dihomo-Linolenoylglycerophosphocholine (20:3, Delta 8, 11, 14), Lysopc A C20:3 [extracellular]. Transport of 1-Dihomo-Linolenoylglycerophosphocholine (20:3, Delta 8, 11, 14), Lysopc A C20:3 (No1), encoded by ATP8B1.
- 2.1786e-06 prot_O95477 [extracellular] + pmet_PCHOLN203_HSABCt [cytosol] => ADP [cytosol] + H+ [cytosol] + Pi [cytosol] + 1-Dihomo-Linolenoylglycerophosphocholine (20:3, Delta 8, 11, 14), Lysopc A C20:3 [extracellular]. Transport of 1-Dihomo-Linolenoylglycerophosphocholine (20:3, Delta 8, 11, 14), Lysopc A C20:3 (No2), encoded by ABCA1.
- 2.1786e-06 prot_O60312 [extracellular] + pmet_PCHOLN203_HSABCt [cytosol] => ADP [cytosol] + H+ [cytosol] + Pi [cytosol] + 1-Dihomo-Linolenoylglycerophosphocholine (20:3, Delta 8, 11, 14), Lysopc A C20:3 [extracellular]. Transport of 1-Dihomo-Linolenoylglycerophosphocholine (20:3, Delta 8, 11, 14), Lysopc A C20:3 (No3), encoded by ATP10A.
- 1-Eicosatetraenoylglycerophosphocholine (Delta 8, 11, 14, 17), Sn1-Lpc (20:4) [extracellular] => 1-Eicosatetraenoylglycerophosphocholine (Delta 8, 11, 14, 17), Sn1-Lpc (20:4) [cytosol]. Transport of 1-Eicosatetraenoylglycerophosphocholine (Delta 8, 11, 14, 17), Sn1-Lpc (20:4), Vescicular (EC 3.6.3.44, 3.6.3.1), no gene assigned.
- ATP + H2O + 1-Eicosatetraenoylglycerophosphocholine (Delta 8, 11, 14, 17), Sn1-Lpc (20:4) => pmet_PCHOLN204_HSABCt in the cytosol. Transport of 1-Eicosatetraenoylglycerophosphocholine (Delta 8, 11, 14, 17), Sn1-Lpc (20:4) (arm), encoded by ATP8B1 or ABCA1 or ATP10A.
- 2.1786e-06 prot_O43520 [extracellular] + pmet_PCHOLN204_HSABCt [cytosol] => ADP [cytosol] + H+ [cytosol] + Pi [cytosol] + 1-Eicosatetraenoylglycerophosphocholine (Delta 8, 11, 14, 17), Sn1-Lpc (20:4) [extracellular]. Transport of 1-Eicosatetraenoylglycerophosphocholine (Delta 8, 11, 14, 17), Sn1-Lpc (20:4) (No1), encoded by ATP8B1.
- 2.1786e-06 prot_O95477 [extracellular] + pmet_PCHOLN204_HSABCt [cytosol] => ADP [cytosol] + H+ [cytosol] + Pi [cytosol] + 1-Eicosatetraenoylglycerophosphocholine (Delta 8, 11, 14, 17), Sn1-Lpc (20:4) [extracellular]. Transport of 1-Eicosatetraenoylglycerophosphocholine (Delta 8, 11, 14, 17), Sn1-Lpc (20:4) (No2), encoded by ABCA1.
- 2.1786e-06 prot_O60312 [extracellular] + pmet_PCHOLN204_HSABCt [cytosol] => ADP [cytosol] + H+ [cytosol] + Pi [cytosol] + 1-Eicosatetraenoylglycerophosphocholine (Delta 8, 11, 14, 17), Sn1-Lpc (20:4) [extracellular]. Transport of 1-Eicosatetraenoylglycerophosphocholine (Delta 8, 11, 14, 17), Sn1-Lpc (20:4) (No3), encoded by ATP10A.
- 1-Eicosapentenoylglycerophosphocholine (Delta 5, 8, 11, 14, 17), Sn1-Lpc (20:5) [extracellular] => 1-Eicosapentenoylglycerophosphocholine (Delta 5, 8, 11, 14, 17), Sn1-Lpc (20:5) [cytosol]. Transport of 1-Eicosapentenoylglycerophosphocholine (Delta 5, 8, 11, 14, 17), Sn1-Lpc (20:5), Vescicular (EC 3.6.3.44, 3.6.3.1), no gene assigned.
- ATP + H2O + 1-Eicosapentenoylglycerophosphocholine (Delta 5, 8, 11, 14, 17), Sn1-Lpc (20:5) => pmet_PCHOLN205_HSABCt in the cytosol. Transport of 1-Eicosapentenoylglycerophosphocholine (Delta 5, 8, 11, 14, 17), Sn1-Lpc (20:5) (arm), encoded by ATP8B1 or ABCA1 or ATP10A.
- 2.1786e-06 prot_O43520 [extracellular] + pmet_PCHOLN205_HSABCt [cytosol] => ADP [cytosol] + H+ [cytosol] + Pi [cytosol] + 1-Eicosapentenoylglycerophosphocholine (Delta 5, 8, 11, 14, 17), Sn1-Lpc (20:5) [extracellular]. Transport of 1-Eicosapentenoylglycerophosphocholine (Delta 5, 8, 11, 14, 17), Sn1-Lpc (20:5) (No1), encoded by ATP8B1.
- 2.1786e-06 prot_O95477 [extracellular] + pmet_PCHOLN205_HSABCt [cytosol] => ADP [cytosol] + H+ [cytosol] + Pi [cytosol] + 1-Eicosapentenoylglycerophosphocholine (Delta 5, 8, 11, 14, 17), Sn1-Lpc (20:5) [extracellular]. Transport of 1-Eicosapentenoylglycerophosphocholine (Delta 5, 8, 11, 14, 17), Sn1-Lpc (20:5) (No2), encoded by ABCA1.
- 2.1786e-06 prot_O60312 [extracellular] + pmet_PCHOLN205_HSABCt [cytosol] => ADP [cytosol] + H+ [cytosol] + Pi [cytosol] + 1-Eicosapentenoylglycerophosphocholine (Delta 5, 8, 11, 14, 17), Sn1-Lpc (20:5) [extracellular]. Transport of 1-Eicosapentenoylglycerophosphocholine (Delta 5, 8, 11, 14, 17), Sn1-Lpc (20:5) (No3), encoded by ATP10A.
- 1-Docosatetraenoylglycerophosphocholine (Delta 7, 10, 13, 16), Sn1-Lpc (22:4) [extracellular] => 1-Docosatetraenoylglycerophosphocholine (Delta 7, 10, 13, 16), Sn1-Lpc (22:4) [cytosol]. Transport of 1-Docosatetraenoylglycerophosphocholine (Delta 7, 10, 13, 16), Sn1-Lpc (22:4), Vescicular (EC 3.6.3.44, 3.6.3.1), no gene assigned.
- ATP + H2O + 1-Docosatetraenoylglycerophosphocholine (Delta 7, 10, 13, 16), Sn1-Lpc (22:4) => pmet_PCHOLN224_HSABCt in the cytosol. Transport of 1-Docosatetraenoylglycerophosphocholine (Delta 7, 10, 13, 16), Sn1-Lpc (22:4) (arm), encoded by ATP8B1 or ABCA1 or ATP10A.
- 2.1786e-06 prot_O43520 [extracellular] + pmet_PCHOLN224_HSABCt [cytosol] => ADP [cytosol] + H+ [cytosol] + Pi [cytosol] + 1-Docosatetraenoylglycerophosphocholine (Delta 7, 10, 13, 16), Sn1-Lpc (22:4) [extracellular]. Transport of 1-Docosatetraenoylglycerophosphocholine (Delta 7, 10, 13, 16), Sn1-Lpc (22:4) (No1), encoded by ATP8B1.
- 2.1786e-06 prot_O95477 [extracellular] + pmet_PCHOLN224_HSABCt [cytosol] => ADP [cytosol] + H+ [cytosol] + Pi [cytosol] + 1-Docosatetraenoylglycerophosphocholine (Delta 7, 10, 13, 16), Sn1-Lpc (22:4) [extracellular]. Transport of 1-Docosatetraenoylglycerophosphocholine (Delta 7, 10, 13, 16), Sn1-Lpc (22:4) (No2), encoded by ABCA1.
- 2.1786e-06 prot_O60312 [extracellular] + pmet_PCHOLN224_HSABCt [cytosol] => ADP [cytosol] + H+ [cytosol] + Pi [cytosol] + 1-Docosatetraenoylglycerophosphocholine (Delta 7, 10, 13, 16), Sn1-Lpc (22:4) [extracellular]. Transport of 1-Docosatetraenoylglycerophosphocholine (Delta 7, 10, 13, 16), Sn1-Lpc (22:4) (No3), encoded by ATP10A.
- 1-Docosapentenoylglycerophosphocholine (Delta 7, 10, 13, 16, 19), Sn1-Lpc (22:5)-W3 [extracellular] => 1-Docosapentenoylglycerophosphocholine (Delta 7, 10, 13, 16, 19), Sn1-Lpc (22:5)-W3 [cytosol]. Transport of 1-Docosapentenoylglycerophosphocholine (Delta 7, 10, 13, 16, 19), Sn1-Lpc (22:5)-W3, Vescicular (EC 3.6.3.44, 3.6.3.1), no gene assigned.
- ATP + H2O + 1-Docosapentenoylglycerophosphocholine (Delta 7, 10, 13, 16, 19), Sn1-Lpc (22:5)-W3 => pmet_PCHOLN225_HSABCt in the cytosol. Transport of 1-Docosapentenoylglycerophosphocholine (Delta 7, 10, 13, 16, 19), Sn1-Lpc (22:5)-W3 (arm), encoded by ATP8B1 or ABCA1 or ATP10A.
- 2.1786e-06 prot_O43520 [extracellular] + pmet_PCHOLN225_HSABCt [cytosol] => ADP [cytosol] + H+ [cytosol] + Pi [cytosol] + 1-Docosapentenoylglycerophosphocholine (Delta 7, 10, 13, 16, 19), Sn1-Lpc (22:5)-W3 [extracellular]. Transport of 1-Docosapentenoylglycerophosphocholine (Delta 7, 10, 13, 16, 19), Sn1-Lpc (22:5)-W3 (No1), encoded by ATP8B1.
- 2.1786e-06 prot_O95477 [extracellular] + pmet_PCHOLN225_HSABCt [cytosol] => ADP [cytosol] + H+ [cytosol] + Pi [cytosol] + 1-Docosapentenoylglycerophosphocholine (Delta 7, 10, 13, 16, 19), Sn1-Lpc (22:5)-W3 [extracellular]. Transport of 1-Docosapentenoylglycerophosphocholine (Delta 7, 10, 13, 16, 19), Sn1-Lpc (22:5)-W3 (No2), encoded by ABCA1.
- 2.1786e-06 prot_O60312 [extracellular] + pmet_PCHOLN225_HSABCt [cytosol] => ADP [cytosol] + H+ [cytosol] + Pi [cytosol] + 1-Docosapentenoylglycerophosphocholine (Delta 7, 10, 13, 16, 19), Sn1-Lpc (22:5)-W3 [extracellular]. Transport of 1-Docosapentenoylglycerophosphocholine (Delta 7, 10, 13, 16, 19), Sn1-Lpc (22:5)-W3 (No3), encoded by ATP10A.
- 1-Docosapentenoylglycerophosphocholine (Delta 4, 7, 10, 13, 16), Sn1-Lpc (22:5)-W6 [extracellular] => 1-Docosapentenoylglycerophosphocholine (Delta 4, 7, 10, 13, 16), Sn1-Lpc (22:5)-W6 [cytosol]. Transport of 1-Docosapentenoylglycerophosphocholine (Delta 4, 7, 10, 13, 16), Sn1-Lpc (22:5)-W6, Vescicular (EC 3.6.3.44, 3.6.3.1), no gene assigned.
- ATP + H2O + 1-Docosapentenoylglycerophosphocholine (Delta 4, 7, 10, 13, 16), Sn1-Lpc (22:5)-W6 => pmet_PCHOLN2254_HSABCt in the cytosol. Transport of 1-Docosapentenoylglycerophosphocholine (Delta 4, 7, 10, 13, 16), Sn1-Lpc (22:5)-W6 (arm), encoded by ATP8B1 or ABCA1 or ATP10A.
- 2.1786e-06 prot_O43520 [extracellular] + pmet_PCHOLN2254_HSABCt [cytosol] => ADP [cytosol] + H+ [cytosol] + Pi [cytosol] + 1-Docosapentenoylglycerophosphocholine (Delta 4, 7, 10, 13, 16), Sn1-Lpc (22:5)-W6 [extracellular]. Transport of 1-Docosapentenoylglycerophosphocholine (Delta 4, 7, 10, 13, 16), Sn1-Lpc (22:5)-W6 (No1), encoded by ATP8B1.
- 2.1786e-06 prot_O95477 [extracellular] + pmet_PCHOLN2254_HSABCt [cytosol] => ADP [cytosol] + H+ [cytosol] + Pi [cytosol] + 1-Docosapentenoylglycerophosphocholine (Delta 4, 7, 10, 13, 16), Sn1-Lpc (22:5)-W6 [extracellular]. Transport of 1-Docosapentenoylglycerophosphocholine (Delta 4, 7, 10, 13, 16), Sn1-Lpc (22:5)-W6 (No2), encoded by ABCA1.
- 2.1786e-06 prot_O60312 [extracellular] + pmet_PCHOLN2254_HSABCt [cytosol] => ADP [cytosol] + H+ [cytosol] + Pi [cytosol] + 1-Docosapentenoylglycerophosphocholine (Delta 4, 7, 10, 13, 16), Sn1-Lpc (22:5)-W6 [extracellular]. Transport of 1-Docosapentenoylglycerophosphocholine (Delta 4, 7, 10, 13, 16), Sn1-Lpc (22:5)-W6 (No3), encoded by ATP10A.
- 1-Docosahexenoylglycerophosphocholine (Delta 4, 7, 10, 13, 16, 19), Sn1-Lpc (22:6) [extracellular] => 1-Docosahexenoylglycerophosphocholine (Delta 4, 7, 10, 13, 16, 19), Sn1-Lpc (22:6) [cytosol]. Transport of 1-Docosahexenoylglycerophosphocholine (Delta 4, 7, 10, 13, 16, 19), Sn1-Lpc (22:6), Vescicular (EC 3.6.3.44, 3.6.3.1), no gene assigned.
- ATP + H2O + 1-Docosahexenoylglycerophosphocholine (Delta 4, 7, 10, 13, 16, 19), Sn1-Lpc (22:6) => pmet_PCHLN225_HSABCt in the cytosol. Transport of 1-Docosahexenoylglycerophosphocholine (Delta 4, 7, 10, 13, 16, 19), Sn1-Lpc (22:6) (arm), encoded by ATP8B1 or ABCA1 or ATP10A.
- 2.1786e-06 prot_O43520 [extracellular] + pmet_PCHLN225_HSABCt [cytosol] => ADP [cytosol] + H+ [cytosol] + Pi [cytosol] + 1-Docosahexenoylglycerophosphocholine (Delta 4, 7, 10, 13, 16, 19), Sn1-Lpc (22:6) [extracellular]. Transport of 1-Docosahexenoylglycerophosphocholine (Delta 4, 7, 10, 13, 16, 19), Sn1-Lpc (22:6) (No1), encoded by ATP8B1.
- 2.1786e-06 prot_O95477 [extracellular] + pmet_PCHLN225_HSABCt [cytosol] => ADP [cytosol] + H+ [cytosol] + Pi [cytosol] + 1-Docosahexenoylglycerophosphocholine (Delta 4, 7, 10, 13, 16, 19), Sn1-Lpc (22:6) [extracellular]. Transport of 1-Docosahexenoylglycerophosphocholine (Delta 4, 7, 10, 13, 16, 19), Sn1-Lpc (22:6) (No2), encoded by ABCA1.
- 2.1786e-06 prot_O60312 [extracellular] + pmet_PCHLN225_HSABCt [cytosol] => ADP [cytosol] + H+ [cytosol] + Pi [cytosol] + 1-Docosahexenoylglycerophosphocholine (Delta 4, 7, 10, 13, 16, 19), Sn1-Lpc (22:6) [extracellular]. Transport of 1-Docosahexenoylglycerophosphocholine (Delta 4, 7, 10, 13, 16, 19), Sn1-Lpc (22:6) (No3), encoded by ATP10A.
- 1-Lignocericylglycerophosphocholine (24:0), Lysopc A C24 [extracellular] => 1-Lignocericylglycerophosphocholine (24:0), Lysopc A C24 [cytosol]. Transport of 1-Lignocericylglycerophosphocholine (24:0), Lysopc A C24, Vescicular (EC 3.6.3.44, 3.6.3.1), no gene assigned.
- ATP + H2O + 1-Lignocericylglycerophosphocholine (24:0), Lysopc A C24 => pmet_PCHOLN264_HSABCt in the cytosol. Transport of 1-Lignocericylglycerophosphocholine (24:0), Lysopc A C24 (arm), encoded by ATP8B1 or ABCA1 or ATP10A.
- 2.1786e-06 prot_O43520 [extracellular] + pmet_PCHOLN264_HSABCt [cytosol] => ADP [cytosol] + H+ [cytosol] + Pi [cytosol] + 1-Lignocericylglycerophosphocholine (24:0), Lysopc A C24 [extracellular]. Transport of 1-Lignocericylglycerophosphocholine (24:0), Lysopc A C24 (No1), encoded by ATP8B1.
- 2.1786e-06 prot_O95477 [extracellular] + pmet_PCHOLN264_HSABCt [cytosol] => ADP [cytosol] + H+ [cytosol] + Pi [cytosol] + 1-Lignocericylglycerophosphocholine (24:0), Lysopc A C24 [extracellular]. Transport of 1-Lignocericylglycerophosphocholine (24:0), Lysopc A C24 (No2), encoded by ABCA1.
- 2.1786e-06 prot_O60312 [extracellular] + pmet_PCHOLN264_HSABCt [cytosol] => ADP [cytosol] + H+ [cytosol] + Pi [cytosol] + 1-Lignocericylglycerophosphocholine (24:0), Lysopc A C24 [extracellular]. Transport of 1-Lignocericylglycerophosphocholine (24:0), Lysopc A C24 (No3), encoded by ATP10A.
- 1-Oleoylglycerophosphocholine (Delta 9) [extracellular] => 1-Oleoylglycerophosphocholine (Delta 9) [cytosol]. Transport of 1-Oleoylglycerophosphocholine (Delta 9), Vescicular (EC 3.6.3.44, 3.6.3.1), no gene assigned.
- ATP + H2O + 1-Oleoylglycerophosphocholine (Delta 9) => pmet_PCHOLOLE_HSABCt in the cytosol. Transport of 1-Oleoylglycerophosphocholine (Delta 9) (arm), encoded by ATP8B1 or ABCA1 or ATP10A.
- 2.1786e-06 prot_O43520 [extracellular] + pmet_PCHOLOLE_HSABCt [cytosol] => ADP [cytosol] + H+ [cytosol] + Pi [cytosol] + 1-Oleoylglycerophosphocholine (Delta 9) [extracellular]. Transport of 1-Oleoylglycerophosphocholine (Delta 9) (No1), encoded by ATP8B1.
- 2.1786e-06 prot_O95477 [extracellular] + pmet_PCHOLOLE_HSABCt [cytosol] => ADP [cytosol] + H+ [cytosol] + Pi [cytosol] + 1-Oleoylglycerophosphocholine (Delta 9) [extracellular]. Transport of 1-Oleoylglycerophosphocholine (Delta 9) (No2), encoded by ABCA1.
- 2.1786e-06 prot_O60312 [extracellular] + pmet_PCHOLOLE_HSABCt [cytosol] => ADP [cytosol] + H+ [cytosol] + Pi [cytosol] + 1-Oleoylglycerophosphocholine (Delta 9) [extracellular]. Transport of 1-Oleoylglycerophosphocholine (Delta 9) (No3), encoded by ATP10A.
- 1-Palmitoylglycerophosphocholine [extracellular] => 1-Palmitoylglycerophosphocholine [cytosol]. Transport of 1-Palmitoylglycerophosphocholine, Vescicular (EC 3.6.3.44, 3.6.3.1), no gene assigned.
- ATP + H2O + 1-Palmitoylglycerophosphocholine => pmet_PEPALM_HSASBCt in the cytosol. Transport of 1-Palmitoylglycerophosphocholine (arm), encoded by ATP8B1 or ABCA1 or ATP10A.
- 2.1786e-06 prot_O43520 [extracellular] + pmet_PEPALM_HSASBCt [cytosol] => ADP [cytosol] + H+ [cytosol] + Pi [cytosol] + 1-Palmitoylglycerophosphocholine [extracellular]. Transport of 1-Palmitoylglycerophosphocholine (No1), encoded by ATP8B1.
- 2.1786e-06 prot_O95477 [extracellular] + pmet_PEPALM_HSASBCt [cytosol] => ADP [cytosol] + H+ [cytosol] + Pi [cytosol] + 1-Palmitoylglycerophosphocholine [extracellular]. Transport of 1-Palmitoylglycerophosphocholine (No2), encoded by ABCA1.
- 2.1786e-06 prot_O60312 [extracellular] + pmet_PEPALM_HSASBCt [cytosol] => ADP [cytosol] + H+ [cytosol] + Pi [cytosol] + 1-Palmitoylglycerophosphocholine [extracellular]. Transport of 1-Palmitoylglycerophosphocholine (No3), encoded by ATP10A.
- 1-Palmitoleoylglycerophosphocholine (Delta 9) [extracellular] => 1-Palmitoleoylglycerophosphocholine (Delta 9) [cytosol]. Transport of 1-Palmitoleoylglycerophosphocholine (Delta 9), Vescicular (EC 3.6.3.44, 3.6.3.1), no gene assigned.
- ATP + H2O + 1-Palmitoleoylglycerophosphocholine (Delta 9) => pmet_PCHOLPALME-HSABCt in the cytosol. Transport of 1-Palmitoleoylglycerophosphocholine (Delta 9) (arm), encoded by ATP8B1 or ABCA1 or ATP10A.
- 2.1786e-06 prot_O43520 [extracellular] + pmet_PCHOLPALME-HSABCt [cytosol] => ADP [cytosol] + H+ [cytosol] + Pi [cytosol] + 1-Palmitoleoylglycerophosphocholine (Delta 9) [extracellular]. Transport of 1-Palmitoleoylglycerophosphocholine (Delta 9) (No1), encoded by ATP8B1.
- 2.1786e-06 prot_O95477 [extracellular] + pmet_PCHOLPALME-HSABCt [cytosol] => ADP [cytosol] + H+ [cytosol] + Pi [cytosol] + 1-Palmitoleoylglycerophosphocholine (Delta 9) [extracellular]. Transport of 1-Palmitoleoylglycerophosphocholine (Delta 9) (No2), encoded by ABCA1.
- 2.1786e-06 prot_O60312 [extracellular] + pmet_PCHOLPALME-HSABCt [cytosol] => ADP [cytosol] + H+ [cytosol] + Pi [cytosol] + 1-Palmitoleoylglycerophosphocholine (Delta 9) [extracellular]. Transport of 1-Palmitoleoylglycerophosphocholine (Delta 9) (No3), encoded by ATP10A.
- 1-Stearoylglycerophosphocholine [extracellular] => 1-Stearoylglycerophosphocholine [cytosol]. Transport of 1-Stearoylglycerophosphocholine, Vescicular (EC 3.6.3.44, 3.6.3.1), no gene assigned.
- ATP + H2O + 1-Stearoylglycerophosphocholine => pmet_PCHOLSTE_HSABCt in the cytosol. Transport of 1-Stearoylglycerophosphocholine (arm), encoded by ATP8B1 or ABCA1 or ATP10A.
- 2.1786e-06 prot_O43520 [extracellular] + pmet_PCHOLSTE_HSABCt [cytosol] => ADP [cytosol] + H+ [cytosol] + Pi [cytosol] + 1-Stearoylglycerophosphocholine [extracellular]. Transport of 1-Stearoylglycerophosphocholine (No1), encoded by ATP8B1.
- 2.1786e-06 prot_O95477 [extracellular] + pmet_PCHOLSTE_HSABCt [cytosol] => ADP [cytosol] + H+ [cytosol] + Pi [cytosol] + 1-Stearoylglycerophosphocholine [extracellular]. Transport of 1-Stearoylglycerophosphocholine (No2), encoded by ABCA1.
- 2.1786e-06 prot_O60312 [extracellular] + pmet_PCHOLSTE_HSABCt [cytosol] => ADP [cytosol] + H+ [cytosol] + Pi [cytosol] + 1-Stearoylglycerophosphocholine [extracellular]. Transport of 1-Stearoylglycerophosphocholine (No3), encoded by ATP10A.
- 1-Didecanoylglycerophosphoethanolamine (C12:0 Pe) [extracellular] => 1-Didecanoylglycerophosphoethanolamine (C12:0 Pe) [cytosol]. Transport of 1-Didecanoylglycerophosphoethanolamine (C12:0 Pe), Vescicular (EC 3.6.3.44, 3.6.3.1), no gene assigned.
- ATP + H2O + 1-Didecanoylglycerophosphoethanolamine (C12:0 Pe) => pmet_PE12_HSABCt in the cytosol. Transport of 1-Didecanoylglycerophosphoethanolamine (C12:0 Pe) (arm), encoded by ATP11A or ATP11C.
- pmet_PE12_HSABCt [cytosol] + 2.1786e-06 prot_P98196 [extracellular] => ADP [cytosol] + H+ [cytosol] + Pi [cytosol] + 1-Didecanoylglycerophosphoethanolamine (C12:0 Pe) [extracellular]. Transport of 1-Didecanoylglycerophosphoethanolamine (C12:0 Pe) (No1), encoded by ATP11A.
- pmet_PE12_HSABCt [cytosol] + 2.1786e-06 prot_Q8NB49 [extracellular] => ADP [cytosol] + H+ [cytosol] + Pi [cytosol] + 1-Didecanoylglycerophosphoethanolamine (C12:0 Pe) [extracellular]. Transport of 1-Didecanoylglycerophosphoethanolamine (C12:0 Pe) (No2), encoded by ATP11C.
- 1-Tridecanoylglycerophosphoethanolamine (C13:0 Pe) [extracellular] => 1-Tridecanoylglycerophosphoethanolamine (C13:0 Pe) [cytosol]. Transport of 1-Tridecanoylglycerophosphoethanolamine (C13:0 Pe), Vescicular (EC 3.6.3.44, 3.6.3.1), no gene assigned.
- ATP + H2O + 1-Tridecanoylglycerophosphoethanolamine (C13:0 Pe) => pmet_Pe13_HSABCt in the cytosol. Transport of 1-Tridecanoylglycerophosphoethanolamine (C13:0 Pe) (arm), encoded by ATP11A or ATP11C.
- 2.1786e-06 prot_P98196 [extracellular] + pmet_Pe13_HSABCt [cytosol] => ADP [cytosol] + H+ [cytosol] + Pi [cytosol] + 1-Tridecanoylglycerophosphoethanolamine (C13:0 Pe) [extracellular]. Transport of 1-Tridecanoylglycerophosphoethanolamine (C13:0 Pe) (No1), encoded by ATP11A.
- 2.1786e-06 prot_Q8NB49 [extracellular] + pmet_Pe13_HSABCt [cytosol] => ADP [cytosol] + H+ [cytosol] + Pi [cytosol] + 1-Tridecanoylglycerophosphoethanolamine (C13:0 Pe) [extracellular]. Transport of 1-Tridecanoylglycerophosphoethanolamine (C13:0 Pe) (No2), encoded by ATP11C.
- 1-Myristoylglycerophosphoethanolamine (C14:0 Pe) [extracellular] => 1-Myristoylglycerophosphoethanolamine (C14:0 Pe) [cytosol]. Transport of 1-Myristoylglycerophosphoethanolamine (C14:0 Pe), Vescicular (EC 3.6.3.44, 3.6.3.1), no gene assigned.
- ATP + H2O + 1-Myristoylglycerophosphoethanolamine (C14:0 Pe) => pmet_PE14_HSABCt in the cytosol. Transport of 1-Myristoylglycerophosphoethanolamine (C14:0 Pe) (arm), encoded by ATP11A or ATP11C.
- 2.1786e-06 prot_P98196 [extracellular] + pmet_PE14_HSABCt [cytosol] => ADP [cytosol] + H+ [cytosol] + Pi [cytosol] + 1-Myristoylglycerophosphoethanolamine (C14:0 Pe) [extracellular]. Transport of 1-Myristoylglycerophosphoethanolamine (C14:0 Pe) (No1), encoded by ATP11A.
- 2.1786e-06 prot_Q8NB49 [extracellular] + pmet_PE14_HSABCt [cytosol] => ADP [cytosol] + H+ [cytosol] + Pi [cytosol] + 1-Myristoylglycerophosphoethanolamine (C14:0 Pe) [extracellular]. Transport of 1-Myristoylglycerophosphoethanolamine (C14:0 Pe) (No2), encoded by ATP11C.
- 1-Pentadecanoylglycerophosphoethanolamine (C15:0 Pe) [extracellular] => 1-Pentadecanoylglycerophosphoethanolamine (C15:0 Pe) [cytosol]. Transport of 1-Pentadecanoylglycerophosphoethanolamine (C15:0 Pe), Vescicular (EC 3.6.3.44, 3.6.3.1), no gene assigned.
- ATP + H2O + 1-Pentadecanoylglycerophosphoethanolamine (C15:0 Pe) => pmet_PE15_HSABCt in the cytosol. Transport of 1-Pentadecanoylglycerophosphoethanolamine (C15:0 Pe) (arm), encoded by ATP11A or ATP11C.
- 2.1786e-06 prot_P98196 [extracellular] + pmet_PE15_HSABCt [cytosol] => ADP [cytosol] + H+ [cytosol] + Pi [cytosol] + 1-Pentadecanoylglycerophosphoethanolamine (C15:0 Pe) [extracellular]. Transport of 1-Pentadecanoylglycerophosphoethanolamine (C15:0 Pe) (No1), encoded by ATP11A.
- 2.1786e-06 prot_Q8NB49 [extracellular] + pmet_PE15_HSABCt [cytosol] => ADP [cytosol] + H+ [cytosol] + Pi [cytosol] + 1-Pentadecanoylglycerophosphoethanolamine (C15:0 Pe) [extracellular]. Transport of 1-Pentadecanoylglycerophosphoethanolamine (C15:0 Pe) (No2), encoded by ATP11C.
- 1-Hexadecenoylglycerophosphoethanolamine (C16:1 Pe, Delta 9) [extracellular] => 1-Hexadecenoylglycerophosphoethanolamine (C16:1 Pe, Delta 9) [cytosol]. Transport of 1-Hexadecenoylglycerophosphoethanolamine (C16:1 Pe, Delta 9), Vescicular (EC 3.6.3.44, 3.6.3.1), no gene assigned.
- ATP + H2O + 1-Hexadecenoylglycerophosphoethanolamine (C16:1 Pe, Delta 9) => pmet_PE161_HSABCt in the cytosol. Transport of 1-Hexadecenoylglycerophosphoethanolamine (C16:1 Pe, Delta 9) (arm), encoded by ATP11A or ATP11C.
- 2.1786e-06 prot_P98196 [extracellular] + pmet_PE161_HSABCt [cytosol] => ADP [cytosol] + H+ [cytosol] + Pi [cytosol] + 1-Hexadecenoylglycerophosphoethanolamine (C16:1 Pe, Delta 9) [extracellular]. Transport of 1-Hexadecenoylglycerophosphoethanolamine (C16:1 Pe, Delta 9) (No1), encoded by ATP11A.
- 2.1786e-06 prot_Q8NB49 [extracellular] + pmet_PE161_HSABCt [cytosol] => ADP [cytosol] + H+ [cytosol] + Pi [cytosol] + 1-Hexadecenoylglycerophosphoethanolamine (C16:1 Pe, Delta 9) [extracellular]. Transport of 1-Hexadecenoylglycerophosphoethanolamine (C16:1 Pe, Delta 9) (No2), encoded by ATP11C.
- 1-Heptadecanoylglycerophosphoethanolamine (C17:0 Pe) [extracellular] => 1-Heptadecanoylglycerophosphoethanolamine (C17:0 Pe) [cytosol]. Transport of 1-Heptadecanoylglycerophosphoethanolamine (C17:0 Pe), Vescicular (EC 3.6.3.44, 3.6.3.1), no gene assigned.
- ATP + H2O + 1-Heptadecanoylglycerophosphoethanolamine (C17:0 Pe) => pmet_PE17_HSABCt in the cytosol. Transport of 1-Heptadecanoylglycerophosphoethanolamine (C17:0 Pe) (arm), encoded by ATP11A or ATP11C.
- 2.1786e-06 prot_P98196 [extracellular] + pmet_PE17_HSABCt [cytosol] => ADP [cytosol] + H+ [cytosol] + Pi [cytosol] + 1-Heptadecanoylglycerophosphoethanolamine (C17:0 Pe) [extracellular]. Transport of 1-Heptadecanoylglycerophosphoethanolamine (C17:0 Pe) (No1), encoded by ATP11A.
- 2.1786e-06 prot_Q8NB49 [extracellular] + pmet_PE17_HSABCt [cytosol] => ADP [cytosol] + H+ [cytosol] + Pi [cytosol] + 1-Heptadecanoylglycerophosphoethanolamine (C17:0 Pe) [extracellular]. Transport of 1-Heptadecanoylglycerophosphoethanolamine (C17:0 Pe) (No2), encoded by ATP11C.
- 1-Eicosatrienoylglycerophosphoethanolamine (Delta 11, 14, 17), Lpe (20:3) [extracellular] => 1-Eicosatrienoylglycerophosphoethanolamine (Delta 11, 14, 17), Lpe (20:3) [cytosol]. 1-Eicosatrienoylglycerophosphoethanolamine (Delta 11, 14, 17), Lpe (20:3), Vescicular (EC 3.6.3.44, 3.6.3.1), no gene assigned.
- ATP + H2O + 1-Eicosatrienoylglycerophosphoethanolamine (Delta 11, 14, 17), Lpe (20:3) => pmet_PE203_HSABCt in the cytosol. 1-Eicosatrienoylglycerophosphoethanolamine (Delta 11, 14, 17), Lpe (20:3) (arm), encoded by ATP11A or ATP11C.
- 2.1786e-06 prot_P98196 [extracellular] + pmet_PE203_HSABCt [cytosol] => ADP [cytosol] + H+ [cytosol] + Pi [cytosol] + 1-Eicosatrienoylglycerophosphoethanolamine (Delta 11, 14, 17), Lpe (20:3) [extracellular]. 1-Eicosatrienoylglycerophosphoethanolamine (Delta 11, 14, 17), Lpe (20:3) (No1), encoded by ATP11A.
- 2.1786e-06 prot_Q8NB49 [extracellular] + pmet_PE203_HSABCt [cytosol] => ADP [cytosol] + H+ [cytosol] + Pi [cytosol] + 1-Eicosatrienoylglycerophosphoethanolamine (Delta 11, 14, 17), Lpe (20:3) [extracellular]. 1-Eicosatrienoylglycerophosphoethanolamine (Delta 11, 14, 17), Lpe (20:3) (No2), encoded by ATP11C.
- 1-Docosahexenoylglyceroethanolamine (Delta 4, 7, 10, 13, 16, 19), Lpe (22:6) [extracellular] => 1-Docosahexenoylglyceroethanolamine (Delta 4, 7, 10, 13, 16, 19), Lpe (22:6) [cytosol]. Transport of 1-Docosahexenoylglyceroethanolamine (Delta 4, 7, 10, 13, 16, 19), Lpe (22:6), Vescicular (EC 3.6.3.44, 3.6.3.1), no gene assigned.
- ATP + H2O + 1-Docosahexenoylglyceroethanolamine (Delta 4, 7, 10, 13, 16, 19), Lpe (22:6) => pmet_PE226_HSABCt in the cytosol. Transport of 1-Docosahexenoylglyceroethanolamine (Delta 4, 7, 10, 13, 16, 19), Lpe (22:6) (arm), encoded by ATP11A or ATP11C.
- 2.1786e-06 prot_P98196 [extracellular] + pmet_PE226_HSABCt [cytosol] => ADP [cytosol] + H+ [cytosol] + Pi [cytosol] + 1-Docosahexenoylglyceroethanolamine (Delta 4, 7, 10, 13, 16, 19), Lpe (22:6) [extracellular]. Transport of 1-Docosahexenoylglyceroethanolamine (Delta 4, 7, 10, 13, 16, 19), Lpe (22:6) (No1), encoded by ATP11A.
- 2.1786e-06 prot_Q8NB49 [extracellular] + pmet_PE226_HSABCt [cytosol] => ADP [cytosol] + H+ [cytosol] + Pi [cytosol] + 1-Docosahexenoylglyceroethanolamine (Delta 4, 7, 10, 13, 16, 19), Lpe (22:6) [extracellular]. Transport of 1-Docosahexenoylglyceroethanolamine (Delta 4, 7, 10, 13, 16, 19), Lpe (22:6) (No2), encoded by ATP11C.
- 2-Linoleoylglycerophosphoethanolamine [extracellular] => 2-Linoleoylglycerophosphoethanolamine [cytosol]. Transport of 2-Linoleoylglycerophosphoethanolamine, Vescicular (EC 3.6.3.44, 3.6.3.1), no gene assigned.
- ATP + H2O + 2-Linoleoylglycerophosphoethanolamine => pmet_PE2LINL_HSABCt in the cytosol. Transport of 2-Linoleoylglycerophosphoethanolamine (arm), encoded by ATP11A or ATP11C.
- 2.1786e-06 prot_P98196 [extracellular] + pmet_PE2LINL_HSABCt [cytosol] => ADP [cytosol] + H+ [cytosol] + Pi [cytosol] + 2-Linoleoylglycerophosphoethanolamine [extracellular]. Transport of 2-Linoleoylglycerophosphoethanolamine (No1), encoded by ATP11A.
- 2.1786e-06 prot_Q8NB49 [extracellular] + pmet_PE2LINL_HSABCt [cytosol] => ADP [cytosol] + H+ [cytosol] + Pi [cytosol] + 2-Linoleoylglycerophosphoethanolamine [extracellular]. Transport of 2-Linoleoylglycerophosphoethanolamine (No2), encoded by ATP11C.
- 1-Arachidonoyl-Sn-Glycero-3-Phosphoethanolamine [extracellular] => 1-Arachidonoyl-Sn-Glycero-3-Phosphoethanolamine [cytosol]. Transport of 1-Arachidonoyl-Sn-Glycero-3-Phosphoethanolamine, Vescicular (EC 3.6.3.44, 3.6.3.1), no gene assigned.
- ATP + H2O + 1-Arachidonoyl-Sn-Glycero-3-Phosphoethanolamine => pmet_PEAR_HSABCt in the cytosol. Transport of 1-Arachidonoyl-Sn-Glycero-3-Phosphoethanolamine (arm), encoded by ATP11A or ATP11C.
- 2.1786e-06 prot_P98196 [extracellular] + pmet_PEAR_HSABCt [cytosol] => ADP [cytosol] + H+ [cytosol] + Pi [cytosol] + 1-Arachidonoyl-Sn-Glycero-3-Phosphoethanolamine [extracellular]. Transport of 1-Arachidonoyl-Sn-Glycero-3-Phosphoethanolamine (No1), encoded by ATP11A.
- 2.1786e-06 prot_Q8NB49 [extracellular] + pmet_PEAR_HSABCt [cytosol] => ADP [cytosol] + H+ [cytosol] + Pi [cytosol] + 1-Arachidonoyl-Sn-Glycero-3-Phosphoethanolamine [extracellular]. Transport of 1-Arachidonoyl-Sn-Glycero-3-Phosphoethanolamine (No2), encoded by ATP11C.
- 1-Dihomo-Linolenoylglycerophosphoethanolamine (20:3, Delta 8, 11, 14) [extracellular] => 1-Dihomo-Linolenoylglycerophosphoethanolamine (20:3, Delta 8, 11, 14) [cytosol]. Transport of 1-Dihomo-Linolenoylglycerophosphoethanolamine (20:3, Delta 8, 11, 14), Vescicular (EC 3.6.3.44, 3.6.3.1), no gene assigned.
- ATP + H2O + 1-Dihomo-Linolenoylglycerophosphoethanolamine (20:3, Delta 8, 11, 14) => pmet_PEDH203_HSABCt in the cytosol. Transport of 1-Dihomo-Linolenoylglycerophosphoethanolamine (20:3, Delta 8, 11, 14) (arm), encoded by ATP11A or ATP11C.
- 2.1786e-06 prot_P98196 [extracellular] + pmet_PEDH203_HSABCt [cytosol] => ADP [cytosol] + H+ [cytosol] + Pi [cytosol] + 1-Dihomo-Linolenoylglycerophosphoethanolamine (20:3, Delta 8, 11, 14) [extracellular]. Transport of 1-Dihomo-Linolenoylglycerophosphoethanolamine (20:3, Delta 8, 11, 14) (No1), encoded by ATP11A.
- 2.1786e-06 prot_Q8NB49 [extracellular] + pmet_PEDH203_HSABCt [cytosol] => ADP [cytosol] + H+ [cytosol] + Pi [cytosol] + 1-Dihomo-Linolenoylglycerophosphoethanolamine (20:3, Delta 8, 11, 14) [extracellular]. Transport of 1-Dihomo-Linolenoylglycerophosphoethanolamine (20:3, Delta 8, 11, 14) (No2), encoded by ATP11C.
- 1-Linoleoylglycerophosphoethanolamine (Delta 9,12) [extracellular] => 1-Linoleoylglycerophosphoethanolamine (Delta 9,12) [cytosol]. Transport of 1-Linoleoylglycerophosphoethanolamine (Delta 9, 12), Vescicular (EC 3.6.3.44, 3.6.3.1), no gene assigned.
- ATP + H2O + 1-Linoleoylglycerophosphoethanolamine (Delta 9,12) => pmet_PELINL_HSABCt in the cytosol. Transport of 1-Linoleoylglycerophosphoethanolamine (Delta 9, 12) (arm), encoded by ATP11A or ATP11C.
- 2.1786e-06 prot_P98196 [extracellular] + pmet_PELINL_HSABCt [cytosol] => ADP [cytosol] + H+ [cytosol] + Pi [cytosol] + 1-Linoleoylglycerophosphoethanolamine (Delta 9,12) [extracellular]. Transport of 1-Linoleoylglycerophosphoethanolamine (Delta 9, 12) (No1), encoded by ATP11A.
- 2.1786e-06 prot_Q8NB49 [extracellular] + pmet_PELINL_HSABCt [cytosol] => ADP [cytosol] + H+ [cytosol] + Pi [cytosol] + 1-Linoleoylglycerophosphoethanolamine (Delta 9,12) [extracellular]. Transport of 1-Linoleoylglycerophosphoethanolamine (Delta 9, 12) (No2), encoded by ATP11C.
- 1-Oleoylglycerophosphoethanolamine (Delta 9) [extracellular] => 1-Oleoylglycerophosphoethanolamine (Delta 9) [cytosol]. Transport of 1-Oleoylglycerophosphoethanolamine (Delta 9), Vescicular (EC 3.6.3.1), no gene assigned.
- ATP + H2O + 1-Oleoylglycerophosphoethanolamine (Delta 9) => pmet_PEOLE_HSABCt in the cytosol. Transport of 1-Oleoylglycerophosphoethanolamine (Delta 9) (arm), encoded by ATP11A or ATP11C.
- 2.1786e-06 prot_P98196 [extracellular] + pmet_PEOLE_HSABCt [cytosol] => ADP [cytosol] + H+ [cytosol] + Pi [cytosol] + 1-Oleoylglycerophosphoethanolamine (Delta 9) [extracellular]. Transport of 1-Oleoylglycerophosphoethanolamine (Delta 9) (No1), encoded by ATP11A.
- 2.1786e-06 prot_Q8NB49 [extracellular] + pmet_PEOLE_HSABCt [cytosol] => ADP [cytosol] + H+ [cytosol] + Pi [cytosol] + 1-Oleoylglycerophosphoethanolamine (Delta 9) [extracellular]. Transport of 1-Oleoylglycerophosphoethanolamine (Delta 9) (No2), encoded by ATP11C.
- 1-Palmitoylglycerophosphoethanolamine [extracellular] => 1-Palmitoylglycerophosphoethanolamine [cytosol]. Transport of 1-Palmitoylglycerophosphoethanolamine, Vescicular (EC 3.6.3.1), no gene assigned.
- ATP + H2O + 1-Palmitoylglycerophosphoethanolamine => pmet_PELPALM_HSABCt in the cytosol. Transport of 1-Palmitoylglycerophosphoethanolamine (arm), encoded by ATP11A or ATP11C.
- 2.1786e-06 prot_P98196 [extracellular] + pmet_PELPALM_HSABCt [cytosol] => ADP [cytosol] + H+ [cytosol] + Pi [cytosol] + 1-Palmitoylglycerophosphoethanolamine [extracellular]. Transport of 1-Palmitoylglycerophosphoethanolamine (No1), encoded by ATP11A.
- 2.1786e-06 prot_Q8NB49 [extracellular] + pmet_PELPALM_HSABCt [cytosol] => ADP [cytosol] + H+ [cytosol] + Pi [cytosol] + 1-Palmitoylglycerophosphoethanolamine [extracellular]. Transport of 1-Palmitoylglycerophosphoethanolamine (No2), encoded by ATP11C.